Amino sugar and nucleotide sugar metabolism in Clostridium celatum
Subsystem of 36834.0 (lanl/friendlyNets), a genome-scale metabolic model of Clostridium celatum. It holds 13 reactions and 15 genes.
The model file names no subsystems; reactions are grouped by the subsystem or pathway that their identifiers have in BiGG, VMH, KEGG or MetaCyc, so a group may be only a fragment of its pathway.

reaction | equation | compartment | EC | gene rule | PMID
rxn08044_c0: N-acetylmuramate 6-phosphate hydro-lyase (N-acetyl-D-glucosamine 6-phosphate forming) | H2O + MurNAc 6-phosphate <=> D-Lactate + H+ + N-Acetyl-D-glucosamine 6-phosphate | cytosol | 4.2.1.126 | MCE9654914.1 | -
rxn01484_c0: N-Acetyl-D-glucosamine-6-phosphate amidohydrolase | N-Acetyl-D-glucosamine 6-phosphate + H2O <=> Acetate + D-Glucosamine phosphate | cytosol | 3.5.1.25 | MCE9654572.1 or MCE9655304.1 | -
rxn00552_c0: D-glucosamine-6-phosphate aminohydrolase (ketol isomerizing) | H2O + D-Glucosamine phosphate => NH3 + D-fructose-6-phosphate | cytosol | 3.5.99.6 | MCE9655482.1 | -
rxn01485_c0: D-Glucosamine 1-phosphate 1,6-phosphomutase | D-Glucosamine1-phosphate <=> D-Glucosamine phosphate | cytosol | 5.4.2.10 | MCE9654877.1 | -
rxn01506_c0: N-Acetyl-D-glucosamine 6-phosphate 2-epimerase | N-Acetyl-D-glucosamine 6-phosphate <=> N-Acetylmannosamine 6-phosphate | cytosol | 5.1.3.9 | MCE9656137.1 | -
rxn02285_c0: UDP-N-acetylmuramate:NADP+ oxidoreductase | NADP + UDP-MurNAc <=> UDP-N-acetylglucosamine enolpyruvate + NADPH + H+ | cytosol | 1.1.1.158, 1.3.1.98 | MCE9656087.1 | -
rxn00016_c0: chitobiose N-acetylglucosaminohydrolase | Chitobiose + H2O => 2 N-Acetyl-D-glucosamine | cytosol | 3.2.1.52 | MCE9656129.1 or MCE9656468.1 or MCE9656122.1 or MCE9656672.1 | -
rxn03638_c0: Acetyl-CoA:D-glucosamine-1-phosphate N-acetyltransferase | D-Glucosamine1-phosphate + Acetyl-CoA => N-Acetyl-D-glucosamine1-phosphate + CoA + H+ | cytosol | 2.3.1.157 | MCE9656383.1 and MCE9656383.1 | -
rxn00293_c0: UTP:N-acetyl-alpha-D-glucosamine-1-phosphate uridylyltransferase | UTP + N-Acetyl-D-glucosamine1-phosphate => PPi + UDP-N-acetylglucosamine | cytosol | 2.7.7.23 | MCE9656383.1 and MCE9656383.1 | -
rxn00292_c0: UDP-N-acetyl-D-glucosamine 2-epimerase | H2O + UDP-N-acetylglucosamine => N-Acetyl-D-mannosamine + UDP | cytosol | 3.2.1.183, 5.1.3.14 | MCE9656763.1 | -
rxn00297_c0: UDP-N-acetyl-D-glucosamine 2-epimerase | UDP-N-acetylglucosamine <=> UDP-N-acetyl-D-mannosamine | cytosol | 5.1.3.14 | MCE9656763.1 | -
rxn00461_c0: Phosphoenolpyruvate:UDP-N-acetyl-D-glucosamine 1-carboxyvinyl-transferase | UDP-N-acetylglucosamine + Phosphoenolpyruvate => Phosphate + UDP-N-acetylglucosamine enolpyruvate | cytosol | 2.5.1.7 | MCE9656617.1 or MCE9655632.1 | -
rxn00295_c0: UDP-N-acetyl-D-glucosamine 4-epimerase | UDP-N-acetylglucosamine => UDP-N-acetyl-D-galactosamine | cytosol | 5.1.3.2, 5.1.3.7 | - | -

Genes: MCE9656763.1, MCE9654572.1, MCE9655304.1, MCE9654914.1, MCE9655482.1, MCE9656137.1, MCE9656087.1, MCE9656617.1, MCE9655632.1, MCE9656129.1, MCE9656468.1, MCE9656122.1, MCE9656672.1, MCE9656383.1, MCE9654877.1